# Metabolic pathways - Tateyamaria omphalii (part 4 of 8)
KEGG pathway tom01100
Organism: Tateyamaria omphalii (Prokaryotes > Bacteria > Alphaproteobacteria > Tateyamaria)
Projected from a reference pathway through KEGG orthologs, so not all of it need apply to this organism.

Heme biosynthesis, plants and bacteria, glutamate => heme (module M00121, partly present)
3) (S)-4-Amino-5-oxopentanoate <=> 5-Aminolevulinate. Reaction R02272. No gene is listed for this step.
4) 5-Aminolevulinate <=> Porphobilinogen. 2 5-Aminolevulinate <=> Porphobilinogen + 2 H2O (R00036, EC 4.2.1.24). Catalysed by porphobilinogen synthase: BWR18_07695.
5) Porphobilinogen <=> Hydroxymethylbilane. 4 Porphobilinogen + H2O <=> Hydroxymethylbilane + 4 Ammonia (R00084, EC 2.5.1.61). Catalysed by hydroxymethylbilane synthase: BWR18_14170.
6) Hydroxymethylbilane <=> Uroporphyrinogen III. Hydroxymethylbilane <=> Uroporphyrinogen III + H2O (R03165, EC 4.2.1.75). Catalysed by uroporphyrinogen-III synthase: BWR18_16380.
7) Uroporphyrinogen III <=> Coproporphyrinogen III. Uroporphyrinogen III <=> Coproporphyrinogen III + 4 CO2 (R03197, EC 4.1.1.37). Catalysed by uroporphyrinogen decarboxylase: BWR18_14165.
8) Coproporphyrinogen III <=> Protoporphyrinogen IX. Coproporphyrinogen III + Oxygen <=> Protoporphyrinogen IX + 2 CO2 + 2 H2O (R03220, EC 1.3.3.3). Catalysed by coproporphyrinogen III oxidase: BWR18_14180. Alternatively: Coproporphyrinogen III + 2 S-Adenosyl-L-methionine <=> Protoporphyrinogen IX + 2 CO2 + 2 L-Methionine + 2 5'-Deoxyadenosine (R06895, EC 1.3.98.3). Catalysed by oxygen-independent coproporphyrinogen III oxidase: BWR18_02915.
9) Protoporphyrinogen IX <=> Protoporphyrin. Protoporphyrinogen IX + 3 Acceptor <=> Protoporphyrin + 3 Reduced acceptor (R12605, EC 1.3.99.-). Catalysed by protoporphyrinogen IX oxidase: BWR18_16555.
10) Protoporphyrin <=> Heme. Protoporphyrin + Fe2+ <=> Heme + 2 H+ (R00310, EC 4.98.1.1). Catalysed by protoporphyrin/coproporphyrin ferrochelatase: BWR18_16720.

Riboflavin biosynthesis, plants and bacteria, GTP => riboflavin/FMN/FAD (module M00125, partly present)
1) GTP <=> 2,5-Diamino-6-(5-phospho-D-ribosylamino)pyrimidin-4(3H)-one. GTP + 4 H2O <=> Formate + 2,5-Diamino-6-(5-phospho-D-ribosylamino)pyrimidin-4(3H)-one + 2 Orthophosphate (R00425, EC 3.5.4.25). Catalysed by GTP cyclohydrolase II: BWR18_15730; 3,4-dihydroxy 2-butanone 4-phosphate synthase / GTP cyclohydrolase II: BWR18_12125.
2) 2,5-Diamino-6-(5-phospho-D-ribosylamino)pyrimidin-4(3H)-one <=> 5-Amino-6-(5'-phosphoribosylamino)uracil. 2,5-Diamino-6-(5-phospho-D-ribosylamino)pyrimidin-4(3H)-one + H2O <=> 5-Amino-6-(5'-phosphoribosylamino)uracil + Ammonia (R03459, EC 3.5.4.26). Catalysed by diaminohydroxyphosphoribosylaminopyrimidine deaminase / 5-amino-6-(5-phosphoribosylamino)uracil reductase: BWR18_12150.
3) 5-Amino-6-(5'-phosphoribosylamino)uracil <=> 5-Amino-6-(5'-phospho-D-ribitylamino)uracil. 5-Amino-6-(5'-phospho-D-ribitylamino)uracil + NADP+ <=> 5-Amino-6-(5'-phosphoribosylamino)uracil + NADPH + H+ (R03458, EC 1.1.1.193). Catalysed by diaminohydroxyphosphoribosylaminopyrimidine deaminase / 5-amino-6-(5-phosphoribosylamino)uracil reductase: BWR18_12150.
4) 5-Amino-6-(5'-phospho-D-ribitylamino)uracil <=> 5-Amino-6-(1-D-ribitylamino)uracil. Reaction R07280. No gene is listed for this step.
5) New starting compound: D-Ribulose 5-phosphate <=> L-3,4-Dihydroxybutan-2-one 4-phosphate. D-Ribulose 5-phosphate <=> L-3,4-Dihydroxybutan-2-one 4-phosphate + Formate (R07281, EC 4.1.99.12). Catalysed by 3,4-dihydroxy 2-butanone 4-phosphate synthase / GTP cyclohydrolase II: BWR18_12125.
6) 5-Amino-6-(1-D-ribitylamino)uracil + L-3,4-Dihydroxybutan-2-one 4-phosphate <=> 6,7-Dimethyl-8-(D-ribityl)lumazine. 5-Amino-6-(1-D-ribitylamino)uracil + L-3,4-Dihydroxybutan-2-one 4-phosphate <=> 6,7-Dimethyl-8-(D-ribityl)lumazine + 2 H2O + Orthophosphate (R04457, EC 2.5.1.78). Catalysed by 6,7-dimethyl-8-ribityllumazine synthase: BWR18_12120, BWR18_16070.
7) 6,7-Dimethyl-8-(D-ribityl)lumazine <=> Riboflavin. 2 6,7-Dimethyl-8-(D-ribityl)lumazine <=> Riboflavin + 5-Amino-6-(1-D-ribitylamino)uracil (R00066, EC 2.5.1.9). Catalysed by riboflavin synthase: BWR18_12130.
8) Riboflavin <=> FMN. ATP + Riboflavin <=> ADP + FMN (R00549, EC 2.7.1.26). Catalysed by riboflavin kinase / FMN adenylyltransferase: BWR18_11560.
9) FMN <=> FAD. ATP + FMN <=> Diphosphate + FAD (R00161, EC 2.7.7.2). Catalysed by riboflavin kinase / FMN adenylyltransferase: BWR18_11560.

Deoxyribonucleotide biosynthesis, ADP/GDP/CDP/UDP => dATP/dGTP/dCTP/dUTP (module M00053, partly present)
1) ADP <=> dADP. dADP + Thioredoxin disulfide + H2O <=> Thioredoxin + ADP (R02017, EC 1.17.4.1). Catalysed by ribonucleoside-diphosphate reductase alpha chain: BWR18_08230, BWR18_12685.
2) dADP <=> dATP. ATP + dADP <=> ADP + dATP (R01137, EC 2.7.4.6). Catalysed by nucleoside-diphosphate kinase: BWR18_06385.
3) New starting compound: GDP <=> dGDP. dGDP + Thioredoxin disulfide + H2O <=> GDP + Thioredoxin (R02019, EC 1.17.4.1). Catalysed by ribonucleoside-diphosphate reductase alpha chain: BWR18_08230, BWR18_12685.
4) dGDP <=> dGTP. ATP + dGDP <=> ADP + dGTP (R01857, EC 2.7.4.6). Catalysed by nucleoside-diphosphate kinase: BWR18_06385.
5) New starting compound: CDP <=> dCDP. dCDP + Thioredoxin disulfide + H2O <=> Thioredoxin + CDP (R02024, EC 1.17.4.1). Catalysed by ribonucleoside-diphosphate reductase alpha chain: BWR18_08230, BWR18_12685.
6) dCDP <=> dCTP. ATP + dCDP <=> ADP + dCTP (R02326, EC 2.7.4.6). Catalysed by nucleoside-diphosphate kinase: BWR18_06385.
7) New starting compound: UDP <=> dUDP. dUDP + Thioredoxin disulfide + H2O <=> Thioredoxin + UDP (R02018, EC 1.17.4.1). Catalysed by ribonucleoside-diphosphate reductase alpha chain: BWR18_08230, BWR18_12685.
8) dUDP <=> dUTP. ATP + dUDP <=> ADP + dUTP (R02331, EC 2.7.4.6). Catalysed by nucleoside-diphosphate kinase: BWR18_06385.

Leucine degradation, leucine => acetoacetate + acetyl-CoA (module M00036, partly present)
1) L-Leucine <=> 4-Methyl-2-oxopentanoate. L-Leucine + 2-Oxoglutarate <=> 4-Methyl-2-oxopentanoate + L-Glutamate (R01090, EC 2.6.1.42). Catalysed by branched-chain amino acid aminotransferase: BWR18_01215, BWR18_06415, BWR18_16115.
2) 4-Methyl-2-oxopentanoate + Enzyme N6-(lipoyl)lysine => [Dihydrolipoyllysine-residue (2-methylpropanoyl)transferase] S-(3-methylbutanoyl)dihydrolipoyllysine. 4-Methyl-2-oxopentanoate + Thiamin diphosphate <=> 3-Methyl-1-hydroxybutyl-ThPP + CO2 (R07601, EC 1.2.4.4). Catalysed by 2-oxoisovalerate dehydrogenase E1 component: BWR18_16980. Then: 3-Methyl-1-hydroxybutyl-ThPP + Enzyme N6-(lipoyl)lysine <=> [Dihydrolipoyllysine-residue (2-methylpropanoyl)transferase] S-(3-methylbutanoyl)dihydrolipoyllysine + Thiamin diphosphate (R07602, EC 1.2.4.4). Catalysed by 2-oxoisovalerate dehydrogenase E1 component: BWR18_16980.
3) [Dihydrolipoyllysine-residue (2-methylpropanoyl)transferase] S-(3-methylbutanoyl)dihydrolipoyllysine <=> 3-Methylbutanoyl-CoA + Enzyme N6-(dihydrolipoyl)lysine. Reaction R04097. No gene is listed for this step.
4) Enzyme N6-(dihydrolipoyl)lysine <=> Enzyme N6-(lipoyl)lysine. Reaction R07618 (BWR18_00930, BWR18_05370), as in step 6 of module M00009.
5) From the product of step 3: 3-Methylbutanoyl-CoA <=> 3-Methylcrotonyl-CoA. 3-Methylbutanoyl-CoA + FAD <=> 3-Methylcrotonyl-CoA + FADH2 (R04095, EC 1.3.8.4, 1.3.8.7). Catalysed by acyl-CoA dehydrogenase: BWR18_00725, BWR18_10885, BWR18_13915; isovaleryl-CoA dehydrogenase: BWR18_08850.
6) 3-Methylcrotonyl-CoA <=> 3-Methylglutaconyl-CoA. ATP + 3-Methylcrotonyl-CoA + HCO3- <=> ADP + Orthophosphate + 3-Methylglutaconyl-CoA (R04138, EC 6.4.1.4). Catalysed by 3-methylcrotonyl-CoA carboxylase alpha subunit: BWR18_08825; 3-methylcrotonyl-CoA carboxylase beta subunit: BWR18_08830.
7) 3-Methylglutaconyl-CoA <=> (S)-3-Hydroxy-3-methylglutaryl-CoA. (S)-3-Hydroxy-3-methylglutaryl-CoA <=> 3-Methylglutaconyl-CoA + H2O (R02085, EC 4.2.1.18). Catalysed by methylglutaconyl-CoA hydratase: BWR18_08805.
8) (S)-3-Hydroxy-3-methylglutaryl-CoA <=> Acetoacetate. (S)-3-Hydroxy-3-methylglutaryl-CoA <=> Acetyl-CoA + Acetoacetate (R01360, EC 4.1.3.4). Catalysed by hydroxymethylglutaryl-CoA lyase: BWR18_08810.

Methionine biosynthesis, aspartate => homoserine => methionine (module M00017, partly present)
1) L-Aspartate <=> 4-Phospho-L-aspartate. Reaction R00480 (BWR18_10395), as in step 1 of module M00016.
2) 4-Phospho-L-aspartate <=> L-Aspartate 4-semialdehyde. Reaction R02291 (BWR18_15895), as in step 2 of module M00016.
3) L-Aspartate 4-semialdehyde <=> L-Homoserine. L-Homoserine + NAD+ <=> L-Aspartate 4-semialdehyde + NADH + H+ (R01773, EC 1.1.1.3). Catalysed by homoserine dehydrogenase: BWR18_09630. Alternatively: L-Homoserine + NADP+ <=> L-Aspartate 4-semialdehyde + NADPH + H+ (R01775, EC 1.1.1.3). Catalysed by homoserine dehydrogenase: BWR18_09630.
4) L-Homoserine <=> O-Succinyl-L-homoserine. Succinyl-CoA + L-Homoserine <=> CoA + O-Succinyl-L-homoserine (R01777, EC 2.3.1.46). Catalysed by homoserine O-succinyltransferase/O-acetyltransferase: BWR18_07895.
5) O-Succinyl-L-homoserine <=> L-Cystathionine. Reaction R03260. No gene is listed for this step.
6) From the product of step 3: L-Homoserine <=> O-Phospho-L-homoserine. Reaction R01771. No gene is listed for this step.
7) O-Phospho-L-homoserine <=> L-Cystathionine. Reaction R13363. No gene is listed for this step.
8) L-Cystathionine <=> L-Homocysteine. L-Cystathionine + H2O <=> L-Homocysteine + Ammonia + Pyruvate (R01286, EC 4.4.1.13). Catalysed by cysteine-S-conjugate beta-lyase: BWR18_13750.
9) L-Homocysteine <=> L-Methionine. 5-Methyltetrahydrofolate + L-Homocysteine <=> Tetrahydrofolate + L-Methionine (R00946, EC 2.1.1.13). Catalysed by 5-methyltetrahydrofolate--homocysteine methyltransferase: BWR18_06615, BWR18_06965. Alternatively: 5-Methyltetrahydropteroyltri-L-glutamate + L-Homocysteine <=> Tetrahydropteroyltri-L-glutamate + L-Methionine (R04405, EC 2.1.1.14). Catalysed by 5-methyltetrahydropteroyltriglutamate--homocysteine methyltransferase: BWR18_03330.

Pimeloyl-ACP biosynthesis, BioC-BioH pathway, malonyl-ACP => pimeloyl-ACP (module M00572, partly present)
1) Malonyl-[acyl-carrier protein] <=> Malonyl-[acp] methyl ester. Reaction R09543. No gene is listed for this step.
2) Malonyl-[acp] methyl ester <=> 3-Ketoglutaryl-[acp] methyl ester. Malonyl-[acp] methyl ester + Malonyl-[acyl-carrier protein] <=> 3-Ketoglutaryl-[acp] methyl ester + CO2 + Acyl-carrier protein (R10115, EC 2.3.1.179, 2.3.1.41). Catalysed by 3-oxoacyl-[acyl-carrier-protein] synthase I: BWR18_03400; 3-oxoacyl-[acyl-carrier-protein] synthase II: BWR18_05180.
3) 3-Ketoglutaryl-[acp] methyl ester <=> 3-Hydroxyglutaryl-[acp] methyl ester. 3-Ketoglutaryl-[acp] methyl ester + NADPH + H+ <=> 3-Hydroxyglutaryl-[acp] methyl ester + NADP+ (R10116, EC 1.1.1.100). Catalysed by 3-oxoacyl-[acyl-carrier protein] reductase: BWR18_00165, BWR18_05165, BWR18_08630, BWR18_10235, fabG.
4) 3-Hydroxyglutaryl-[acp] methyl ester <=> Enoylglutaryl-[acp] methyl ester. 3-Hydroxyglutaryl-[acp] methyl ester <=> Enoylglutaryl-[acp] methyl ester + H2O (R10117, EC 4.2.1.59). Catalysed by 3-hydroxyacyl-[acyl-carrier-protein] dehydratase: BWR18_06175.
5) Enoylglutaryl-[acp] methyl ester <=> Glutaryl-[acp] methyl ester. Enoylglutaryl-[acp] methyl ester + NADPH + H+ <=> Glutaryl-[acp] methyl ester + NADP+ (R10118, EC 1.3.1.10). Catalysed by enoyl-[acyl-carrier protein] reductase I: BWR18_03395, BWR18_08260, BWR18_19545.
6) Glutaryl-[acp] methyl ester <=> 3-Ketopimeloyl-[acp] methyl ester. Glutaryl-[acp] methyl ester + Malonyl-[acyl-carrier protein] <=> 3-Ketopimeloyl-[acp] methyl ester + CO2 + Acyl-carrier protein (R10119, EC 2.3.1.179, 2.3.1.41). Catalysed by 3-oxoacyl-[acyl-carrier-protein] synthase I: BWR18_03400; 3-oxoacyl-[acyl-carrier-protein] synthase II: BWR18_05180.
7) 3-Ketopimeloyl-[acp] methyl ester <=> 3-Hydroxypimeloyl-[acp] methyl ester. 3-Ketopimeloyl-[acp] methyl ester + NADPH + H+ <=> 3-Hydroxypimeloyl-[acp] methyl ester + NADP+ (R10120, EC 1.1.1.100). Catalysed by 3-oxoacyl-[acyl-carrier protein] reductase: BWR18_00165, BWR18_05165, BWR18_08630, BWR18_10235, fabG.
8) 3-Hydroxypimeloyl-[acp] methyl ester <=> Enoylpimeloyl-[acp] methyl ester. 3-Hydroxypimeloyl-[acp] methyl ester <=> Enoylpimeloyl-[acp] methyl ester + H2O (R10121, EC 4.2.1.59). Catalysed by 3-hydroxyacyl-[acyl-carrier-protein] dehydratase: BWR18_06175.
9) Enoylpimeloyl-[acp] methyl ester <=> Pimeloyl-[acyl-carrier protein] methyl ester. Enoylpimeloyl-[acp] methyl ester + NADPH + H+ <=> Pimeloyl-[acyl-carrier protein] methyl ester + NADP+ (R10122, EC 1.3.1.10). Catalysed by enoyl-[acyl-carrier protein] reductase I: BWR18_03395, BWR18_08260, BWR18_19545.
10) Pimeloyl-[acyl-carrier protein] methyl ester <=> Pimeloyl-[acyl-carrier protein]. Reaction R09725. No gene is listed for this step.

Phenylacetate degradation, phenylaxetate => acetyl-CoA/succinyl-CoA (module M00878, partly present)
1) Phenylacetic acid <=> Phenylacetyl-CoA. ATP + Phenylacetic acid + CoA <=> AMP + Diphosphate + Phenylacetyl-CoA (R02539, EC 6.2.1.30). Catalysed by phenylacetate-CoA ligase: BWR18_15945.
2) Phenylacetyl-CoA <=> 2-(1,2-Epoxy-1,2-dihydrophenyl)acetyl-CoA. Phenylacetyl-CoA + Oxygen + NADPH + H+ <=> 2-(1,2-Epoxy-1,2-dihydrophenyl)acetyl-CoA + H2O + NADP+ (R09838, EC 1.14.13.149). Catalysed by ring-1,2-phenylacetyl-CoA epoxidase subunit PaaA: BWR18_16970; ring-1,2-phenylacetyl-CoA epoxidase subunit PaaB: BWR18_16960; ring-1,2-phenylacetyl-CoA epoxidase subunit PaaC: BWR18_16955; ring-1,2-phenylacetyl-CoA epoxidase subunit PaaD: BWR18_16950; ring-1,2-phenylacetyl-CoA epoxidase subunit PaaE: BWR18_16940.
3) 2-(1,2-Epoxy-1,2-dihydrophenyl)acetyl-CoA <=> 2-Oxepin-2(3H)-ylideneacetyl-CoA (R09837, EC 5.3.3.18). Catalysed by 2-(1,2-epoxy-1,2-dihydrophenyl)acetyl-CoA isomerase: BWR18_08350.
4) 2-Oxepin-2(3H)-ylideneacetyl-CoA <=> 3-Oxo-5,6-dehydrosuberyl-CoA semialdehyde. 2-Oxepin-2(3H)-ylideneacetyl-CoA + H2O <=> 3-Oxo-5,6-dehydrosuberyl-CoA semialdehyde (R09836, EC 3.3.2.12). Catalysed by oxepin-CoA hydrolase / 3-oxo-5,6-dehydrosuberyl-CoA semialdehyde dehydrogenase: BWR18_16935.
5) 3-Oxo-5,6-dehydrosuberyl-CoA semialdehyde <=> 3-Oxo-5,6-dehydrosuberyl-CoA. 3-Oxo-5,6-dehydrosuberyl-CoA semialdehyde + NADP+ + H2O <=> 3-Oxo-5,6-dehydrosuberyl-CoA + NADPH + H+ (R09820, EC 1.2.1.91). Catalysed by oxepin-CoA hydrolase / 3-oxo-5,6-dehydrosuberyl-CoA semialdehyde dehydrogenase: BWR18_16935.
6) 3-Oxo-5,6-dehydrosuberyl-CoA <=> 5-Carboxy-2-pentenoyl-CoA. 3-Oxo-5,6-dehydrosuberyl-CoA + CoA <=> 5-Carboxy-2-pentenoyl-CoA + Acetyl-CoA (R09839, EC 2.3.1.223). Catalysed by 2-(1,2-epoxy-1,2-dihydrophenyl)acetyl-CoA isomerase: BWR18_08350.
7) 5-Carboxy-2-pentenoyl-CoA <=> (3S)-3-Hydroxyadipyl-CoA. 5-Carboxy-2-pentenoyl-CoA + H2O <=> (3S)-3-Hydroxyadipyl-CoA (R06942, EC 4.2.1.17). Catalysed by 3-hydroxyacyl-CoA dehydrogenase / enoyl-CoA hydratase / 3-hydroxybutyryl-CoA epimerase: BWR18_03145.
8) (3S)-3-Hydroxyadipyl-CoA <=> 3-Oxoadipyl-CoA. (3S)-3-Hydroxyadipyl-CoA + NAD+ <=> 3-Oxoadipyl-CoA + NADH + H+ (R06941, EC 1.1.1.157, 1.1.1.35). Catalysed by 3-hydroxybutyryl-CoA dehydrogenase: BWR18_13525; 3-hydroxyacyl-CoA dehydrogenase / enoyl-CoA hydratase / 3-hydroxybutyryl-CoA epimerase: BWR18_03145.
9) 3-Oxoadipyl-CoA <=> Succinyl-CoA. Reaction R00829. No gene is listed for this step.

Formaldehyde assimilation, serine pathway (module M00346, partly present)
1) Glycine <=> L-Serine. Reaction R00945 (glyA), as in step 1 of module M00140.
2) L-Serine <=> Hydroxypyruvate. L-Serine + Glyoxylate <=> Hydroxypyruvate + Glycine (R00588, EC 2.6.1.45). Catalysed by alanine-glyoxylate transaminase / serine-glyoxylate transaminase / serine-pyruvate transaminase: BWR18_09895, BWR18_19285, BWR18_19330.
3) Hydroxypyruvate <=> D-Glycerate. D-Glycerate + NAD+ <=> Hydroxypyruvate + NADH + H+ (R01388, EC 1.1.1.26, 1.1.1.81). Catalysed by glyoxylate reductase: BWR18_12840; glyoxylate/hydroxypyruvate reductase: BWR18_18935.
4) D-Glycerate <=> 2-Phospho-D-glycerate. D-Glycerate + ATP <=> 2-Phospho-D-glycerate + ADP (R08572, EC 2.7.1.165). Catalysed by glycerate 2-kinase: BWR18_03865.
5) 2-Phospho-D-glycerate <=> Phosphoenolpyruvate. Reaction R00658 (BWR18_06220), as in step 2 of module M00003.
6) Phosphoenolpyruvate <=> Oxaloacetate. Reaction R00345. No gene is listed for this step.
7) Oxaloacetate <=> (S)-Malate. Reaction R00342 (BWR18_01005), as in step 10 of module M00009.
8) (S)-Malate <=> L-Malyl-CoA. Reaction R01256. No gene is listed for this step.
9) L-Malyl-CoA <=> Glyoxylate. Reaction R00473 (BWR18_14535), as in step 10 of module M00373.
10) Glyoxylate <=> Glycine. Reaction R00588 (BWR18_09895, BWR18_19285, BWR18_19330), as in step 2 of module M00346.

De novo pyrimidine biosynthesis, glutamine (+ PRPP) => UMP (module M00051, partly present)
1) L-Glutamine <=> Carbamoyl phosphate. 2 ATP + L-Glutamine + HCO3- + H2O <=> 2 ADP + Orthophosphate + L-Glutamate + Carbamoyl phosphate (R00575, EC 6.3.5.5). Catalysed by carbamoyl-phosphate synthase large subunit: BWR18_02985; carbamoyl-phosphate synthase small subunit: BWR18_05025.
2) Carbamoyl phosphate <=> N-Carbamoyl-L-aspartate. Carbamoyl phosphate + L-Aspartate <=> Orthophosphate + N-Carbamoyl-L-aspartate (R01397, EC 2.1.3.2). Catalysed by aspartate carbamoyltransferase catalytic subunit: BWR18_11915.
3) N-Carbamoyl-L-aspartate <=> (S)-Dihydroorotate. (S)-Dihydroorotate + H2O <=> N-Carbamoyl-L-aspartate (R01993, EC 3.5.2.3). Catalysed by dihydroorotase: BWR18_08475, BWR18_11930.
4) (S)-Dihydroorotate <=> Orotate. (S)-Dihydroorotate + Quinone <=> Orotate + Hydroquinone (R01868, EC 1.3.5.2). Catalysed by dihydroorotate dehydrogenase: BWR18_03210.
5) Orotate + 5-Phospho-alpha-D-ribose 1-diphosphate <=> Orotidine 5'-phosphate. Orotidine 5'-phosphate + Diphosphate <=> Orotate + 5-Phospho-alpha-D-ribose 1-diphosphate (R01870, EC 2.4.2.10). Catalysed by orotate phosphoribosyltransferase: BWR18_08480.
6) Orotidine 5'-phosphate <=> UMP. Orotidine 5'-phosphate <=> UMP + CO2 (R00965, EC 4.1.1.23). Catalysed by orotidine-5'-phosphate decarboxylase: BWR18_18420.

Pyrimidine deoxyribonucleotide biosynthesis, UDP => dTTP (module M00938, partly present)
1) UDP <=> dUDP. Reaction R02018 (BWR18_08230, BWR18_12685), as in step 7 of module M00053.
2) dUDP <=> dUTP. Reaction R02331 (BWR18_06385), as in step 8 of module M00053.
3) dUTP <=> dUMP. dUTP + H2O <=> dUMP + Diphosphate (R02100, EC 3.6.1.23). Catalysed by dUTP diphosphatase: BWR18_18915.
4) dUMP <=> dTMP. 5,10-Methylenetetrahydrofolate + dUMP + NADPH + H+ <=> Tetrahydrofolate + dTMP + NADP+ (R06613, EC 2.1.1.148). Catalysed by thymidylate synthase (FAD): BWR18_04435.
5) dTMP <=> dTDP. ATP + dTMP <=> ADP + dTDP (R02094, EC 2.7.4.9). Catalysed by dTMP kinase: BWR18_02310.
6) dTDP <=> dTTP. ATP + dTDP <=> ADP + dTTP (R02093, EC 2.7.4.6). Catalysed by nucleoside-diphosphate kinase: BWR18_06385.

Ubiquinone biosynthesis, prokaryotes, chorismate (+ polyprenyl-PP) => ubiquinol (module M00117, partly present)
1) Chorismate <=> 4-Hydroxybenzoate. Reaction R01302. No gene is listed for this step.
2) 4-Hydroxybenzoate + all-trans-Polyprenyl diphosphate <=> 4-Hydroxy-3-polyprenylbenzoate. all-trans-Polyprenyl diphosphate + 4-Hydroxybenzoate <=> 4-Hydroxy-3-polyprenylbenzoate + Diphosphate (R05000, EC 2.5.1.39). Catalysed by 4-hydroxybenzoate polyprenyltransferase: BWR18_11995.
3) 4-Hydroxy-3-polyprenylbenzoate <=> 2-Polyprenylphenol. Reaction R04985. No gene is listed for this step.
4) 2-Polyprenylphenol <=> 2-Polyprenyl-6-hydroxyphenol. Reaction R08768. No gene is listed for this step.
5) 2-Polyprenyl-6-hydroxyphenol <=> 2-Polyprenyl-6-methoxyphenol. 2-Polyprenyl-6-hydroxyphenol + S-Adenosyl-L-methionine <=> 2-Polyprenyl-6-methoxyphenol + S-Adenosyl-L-homocysteine (R08769, EC 2.1.1.222). Catalysed by 2-polyprenyl-6-hydroxyphenyl methylase / 3-demethylubiquinone-9 3-methyltransferase: BWR18_07280, BWR18_16750.
6) 2-Polyprenyl-6-methoxyphenol <=> 2-Methoxy-6-all-trans-polyprenyl-1,4-benzoquinol. 2-Polyprenyl-6-methoxyphenol + Oxygen <=> 2-Methoxy-6-all-trans-polyprenyl-1,4-benzoquinol + H2O (R12658, EC 1.14.13.-). Catalysed by 2-octaprenyl-6-methoxyphenol hydroxylase: BWR18_05005, BWR18_17835.
7) 2-Methoxy-6-all-trans-polyprenyl-1,4-benzoquinol <=> 5-Methoxy-2-methyl-3-(all-trans-polyprenyl)benzene-1,4-diol. S-Adenosyl-L-methionine + 2-Methoxy-6-all-trans-polyprenyl-1,4-benzoquinol <=> S-Adenosyl-L-homocysteine + 5-Methoxy-2-methyl-3-(all-trans-polyprenyl)benzene-1,4-diol (R09737, EC 2.1.1.201). Catalysed by demethylmenaquinone methyltransferase / 2-methoxy-6-polyprenyl-1,4-benzoquinol methylase: BWR18_16285.
8) 5-Methoxy-2-methyl-3-(all-trans-polyprenyl)benzene-1,4-diol <=> 3-Demethylubiquinol. Reaction R12067. No gene is listed for this step.
9) 3-Demethylubiquinol <=> Ubiquinol. S-Adenosyl-L-methionine + 3-Demethylubiquinol <=> S-Adenosyl-L-homocysteine + Ubiquinol (R12657, EC 2.1.1.64). Catalysed by 2-polyprenyl-6-hydroxyphenyl methylase / 3-demethylubiquinone-9 3-methyltransferase: BWR18_07280, BWR18_16750.

Pyridoxal phosphate biosynthesis, erythrose-4P => pyridoxal-P (module M00124, partly present)
1) D-Erythrose 4-phosphate <=> 4-Phospho-D-erythronate. Reaction R01825. No gene is listed for this step.
2) 4-Phospho-D-erythronate <=> 2-Oxo-3-hydroxy-4-phosphobutanoate. Reaction R04210. No gene is listed for this step.
3) 2-Oxo-3-hydroxy-4-phosphobutanoate <=> O-Phospho-4-hydroxy-L-threonine. O-Phospho-4-hydroxy-L-threonine + 2-Oxoglutarate <=> 2-Oxo-3-hydroxy-4-phosphobutanoate + L-Glutamate (R05085, EC 2.6.1.52). Catalysed by phosphoserine aminotransferase: BWR18_16235.
4) O-Phospho-4-hydroxy-L-threonine <=> 2-Amino-3-oxo-4-phosphonooxybutyrate. O-Phospho-4-hydroxy-L-threonine + NAD+ <=> 2-Amino-3-oxo-4-phosphonooxybutyrate + NADH + H+ (R05681, EC 1.1.1.262). Catalysed by 4-hydroxythreonine-4-phosphate dehydrogenase: BWR18_06330.
5) 2-Amino-3-oxo-4-phosphonooxybutyrate <=> 3-Amino-2-oxopropyl phosphate. 2-Amino-3-oxo-4-phosphonooxybutyrate <=> 3-Amino-2-oxopropyl phosphate + CO2 (R07406, EC 1.1.1.262). Catalysed by 4-hydroxythreonine-4-phosphate dehydrogenase: BWR18_06330.
6) 3-Amino-2-oxopropyl phosphate <=> Pyridoxine phosphate. 3-Amino-2-oxopropyl phosphate + 1-Deoxy-D-xylulose 5-phosphate <=> Pyridoxine phosphate + Orthophosphate + 2 H2O (R05838, EC 2.6.99.2). Catalysed by pyridoxine 5-phosphate synthase: BWR18_13645.
7) Pyridoxine phosphate <=> Pyridoxal phosphate. Pyridoxine phosphate + Oxygen <=> Hydrogen peroxide + Pyridoxal phosphate (R00278, EC 1.4.3.5). Catalysed by pyridoxamine 5'-phosphate oxidase: BWR18_06885, BWR18_08255.

Betaine degradation, bacteria, betaine => pyruvate (module M00975, partly present)
1) Betaine <=> N,N-Dimethylglycine. Reaction R13016. No gene is listed for this step.
2) N,N-Dimethylglycine <=> Sarcosine. N,N-Dimethylglycine + Tetrahydrofolate + Electron-transferring flavoprotein <=> Sarcosine + 5,10-Methylenetetrahydrofolate + Reduced electron-transferring flavoprotein (R01565, EC 1.5.8.4). Catalysed by dimethylglycine dehydrogenase: BWR18_06035, BWR18_06045, BWR18_12820, BWR18_14145, BWR18_15290, BWR18_17915.
3) Sarcosine <=> Glycine. Sarcosine + H2O + Oxygen <=> Glycine + Formaldehyde + Hydrogen peroxide (R00610, EC 1.5.3.1). Catalysed by sarcosine oxidase, subunit alpha: BWR18_02030; sarcosine oxidase, subunit beta: BWR18_02005; sarcosine oxidase, subunit delta: BWR18_02025; sarcosine oxidase, subunit gamma: BWR18_02035. Alternatively: Sarcosine + Tetrahydrofolate + Oxygen <=> Glycine + 5,10-Methylenetetrahydrofolate + Hydrogen peroxide (R12967, EC 1.5.3.24). Catalysed by sarcosine oxidase, subunit alpha: BWR18_02030; sarcosine oxidase, subunit beta: BWR18_02005; sarcosine oxidase, subunit delta: BWR18_02025; sarcosine oxidase, subunit gamma: BWR18_02035.
4) Glycine <=> L-Serine. Reaction R00945 (glyA), as in step 1 of module M00140.
5) L-Serine <=> Pyruvate. L-Serine <=> Pyruvate + Ammonia (R00220, EC 4.3.1.17, 4.3.1.19). Catalysed by L-serine dehydratase: BWR18_04755; threonine dehydratase: BWR18_03370, BWR18_15130, BWR18_16645.

NAD biosynthesis, tryptophan => quinolinate => NAD (module M00912, partly present)
1) L-Tryptophan <=> L-Formylkynurenine. L-Tryptophan + Oxygen <=> L-Formylkynurenine (R00678, EC 1.13.11.11). Catalysed by tryptophan 2,3-dioxygenase: BWR18_02410.
2) L-Formylkynurenine <=> L-Kynurenine. L-Formylkynurenine + H2O <=> Formate + L-Kynurenine (R01959, EC 3.5.1.9). Catalysed by arylformamidase: BWR18_15045.
3) L-Kynurenine <=> 3-Hydroxy-L-kynurenine. Reaction R01960. No gene is listed for this step.
4) 3-Hydroxy-L-kynurenine <=> 3-Hydroxyanthranilate. 3-Hydroxy-L-kynurenine + H2O <=> 3-Hydroxyanthranilate + L-Alanine (R02668, EC 3.7.1.3). Catalysed by kynureninase: BWR18_02415.
5) 3-Hydroxyanthranilate <=> 2-Amino-3-carboxymuconate semialdehyde. Reaction R02665. No gene is listed for this step.
6) 2-Amino-3-carboxymuconate semialdehyde <=> Quinolinate. Quinolinate + H2O <=> 2-Amino-3-carboxymuconate semialdehyde (R04293). Non-enzymatic.
7) Quinolinate <=> Nicotinate D-ribonucleotide. Reaction R03348. No gene is listed for this step.
8) Nicotinate D-ribonucleotide <=> Deamino-NAD+. ATP + Nicotinate D-ribonucleotide <=> Diphosphate + Deamino-NAD+ (R03005, EC 2.7.7.18). Catalysed by nicotinate-nucleotide adenylyltransferase: BWR18_19160.
9) Deamino-NAD+ <=> NAD+. ATP + Deamino-NAD+ + Ammonia <=> AMP + Diphosphate + NAD+ (R00189, EC 6.3.1.5). Catalysed by NAD+ synthase: BWR18_19015.

Pyrimidine ribonucleotide biosynthesis, UMP => UDP/UTP,CDP/CTP (module M00052, partly present)
1) UMP <=> UDP. Reaction R00158. No gene is listed for this step.
2) UDP <=> UTP. ATP + UDP <=> ADP + UTP (R00156, EC 2.7.4.6). Catalysed by nucleoside-diphosphate kinase: BWR18_06385.
3) UTP <=> CTP. ATP + UTP + Ammonia <=> ADP + Orthophosphate + CTP (R00571, EC 6.3.4.2). Catalysed by CTP synthase: BWR18_04685. Alternatively: ATP + UTP + L-Glutamine + H2O <=> ADP + Orthophosphate + CTP + L-Glutamate (R00573, EC 6.3.4.2). Catalysed by CTP synthase: BWR18_04685.
4) CTP <=> CDP. ATP + CDP <=> ADP + CTP (R00570, EC 2.7.4.6). Catalysed by nucleoside-diphosphate kinase: BWR18_06385.

Tyrosine degradation, tyrosine => homogentisate (module M00044, partly present)
1) L-Tyrosine <=> 3-(4-Hydroxyphenyl)pyruvate. L-Tyrosine + 2-Oxoglutarate <=> 3-(4-Hydroxyphenyl)pyruvate + L-Glutamate (R00734, EC 2.6.1.1, 2.6.1.9). Catalysed by aspartate aminotransferase: BWR18_04390; aspartate aminotransferase: BWR18_14940; histidinol-phosphate aminotransferase: BWR18_09875, BWR18_11695.
2) 3-(4-Hydroxyphenyl)pyruvate <=> Homogentisate. 3-(4-Hydroxyphenyl)pyruvate + Oxygen <=> Homogentisate + CO2 (R02521, EC 1.13.11.27). Catalysed by 4-hydroxyphenylpyruvate dioxygenase: BWR18_09455.
3) Homogentisate <=> 4-Maleylacetoacetate. Homogentisate + Oxygen <=> 4-Maleylacetoacetate (R02519, EC 1.13.11.5). Catalysed by homogentisate 1,2-dioxygenase: BWR18_14055.
4) 4-Maleylacetoacetate <=> 4-Fumarylacetoacetate. Reaction R03181. No gene is listed for this step.
5) 4-Fumarylacetoacetate <=> Acetoacetate + Fumarate. Acetoacetate + Fumarate <=> 4-Fumarylacetoacetate + H2O (R01364, EC 3.7.1.2). Catalysed by fumarylacetoacetase: BWR18_14060.

Pantothenate biosynthesis, valine/L-aspartate => pantothenate (module M00119, partly present)
1) L-Valine <=> 3-Methyl-2-oxobutanoic acid. Reaction R01214 (BWR18_01215, BWR18_06415, BWR18_16115), as in step 5 of module M00019.
2) 3-Methyl-2-oxobutanoic acid <=> 2-Dehydropantoate. 5,10-Methylenetetrahydrofolate + 3-Methyl-2-oxobutanoic acid + H2O <=> Tetrahydrofolate + 2-Dehydropantoate (R01226, EC 2.1.2.11). Catalysed by 3-methyl-2-oxobutanoate hydroxymethyltransferase: BWR18_20385.
3) 2-Dehydropantoate <=> (R)-Pantoate. (R)-Pantoate + NADP+ <=> 2-Dehydropantoate + NADPH + H+ (R02472, EC 1.1.1.169). Catalysed by 2-dehydropantoate 2-reductase: BWR18_01390.
4) New starting compound: L-Aspartate <=> beta-Alanine. Reaction R00489. No gene is listed for this step.
5) (R)-Pantoate + beta-Alanine <=> Pantothenate. ATP + (R)-Pantoate + beta-Alanine <=> AMP + Diphosphate + Pantothenate (R02473, EC 6.3.2.1). Catalysed by pantoate--beta-alanine ligase: BWR18_20390.

Phenylalanine biosynthesis, chorismate => phenylpyruvate => phenylalanine (module M00024, partly present)
1) Chorismate <=> Prephenate (R01715, EC 5.4.99.5). Catalysed by chorismate mutase: BWR18_13970.
2) Prephenate <=> Phenylpyruvate. Prephenate <=> Phenylpyruvate + H2O + CO2 (R01373, EC 4.2.1.51). Catalysed by prephenate dehydratase: BWR18_14250.
3) Phenylpyruvate <=> L-Phenylalanine. L-Phenylalanine + 2-Oxoglutarate <=> Phenylpyruvate + L-Glutamate (R00694, EC 2.6.1.1, 2.6.1.9). Catalysed by aspartate aminotransferase: BWR18_04390; aspartate aminotransferase: BWR18_14940; histidinol-phosphate aminotransferase: BWR18_09875, BWR18_11695.

Methionine degradation (module M00035, partly present)
1) L-Methionine <=> S-Adenosyl-L-methionine. Orthophosphate + Diphosphate + S-Adenosyl-L-methionine <=> ATP + L-Methionine + H2O (R00177, EC 2.5.1.6). Catalysed by S-adenosylmethionine synthetase: BWR18_03465.
2) S-Adenosyl-L-methionine <=> S-Adenosyl-L-homocysteine. S-Adenosyl-L-methionine + DNA cytosine <=> S-Adenosyl-L-homocysteine + 5-Methylcytosine in DNA (R04858, EC 2.1.1.37). Catalysed by DNA (cytosine-5)-methyltransferase 1: BWR18_06495.
3) S-Adenosyl-L-homocysteine <=> L-Homocysteine. S-Adenosyl-L-homocysteine + H2O <=> Adenosine + L-Homocysteine (R00192, EC 3.13.2.1). Catalysed by adenosylhomocysteinase: BWR18_16405.
4) L-Serine + L-Homocysteine <=> L-Cystathionine. Reaction R01290. No gene is listed for this step.

GABA biosynthesis, prokaryotes, putrescine => GABA (module M00136, partly present)
1) Putrescine <=> gamma-L-Glutamylputrescine. Reaction R07414. No gene is listed for this step.
2) gamma-L-Glutamylputrescine <=> gamma-Glutamyl-gamma-aminobutyraldehyde. gamma-L-Glutamylputrescine + H2O + Oxygen <=> gamma-Glutamyl-gamma-aminobutyraldehyde + Ammonia + Hydrogen peroxide (R07415, EC 1.4.3.-). Catalysed by gamma-glutamylputrescine oxidase: BWR18_04610.
3) gamma-Glutamyl-gamma-aminobutyraldehyde <=> 4-(L-gamma-Glutamylamino)butanoate. gamma-Glutamyl-gamma-aminobutyraldehyde + NAD+ + H2O <=> 4-(L-gamma-Glutamylamino)butanoate + NADH + H+ (R07417, EC 1.2.1.99). Catalysed by 4-(gamma-glutamylamino)butanal dehydrogenase: BWR18_11965. Alternatively: gamma-Glutamyl-gamma-aminobutyraldehyde + NADP+ + H2O <=> 4-(L-gamma-Glutamylamino)butanoate + NADPH + H+ (R07418, EC 1.2.1.99). Catalysed by 4-(gamma-glutamylamino)butanal dehydrogenase: BWR18_11965.
4) 4-(L-gamma-Glutamylamino)butanoate <=> 4-Aminobutanoate. Reaction R07419. No gene is listed for this step.

CMP-KDO biosynthesis, ribulose-5P => CMP-KDO (module M00063, partly present)
1) D-Ribulose 5-phosphate <=> D-Arabinose 5-phosphate. D-Arabinose 5-phosphate <=> D-Ribulose 5-phosphate (R01530, EC 5.3.1.13). Catalysed by arabinose-5-phosphate isomerase: BWR18_16920.
2) D-Arabinose 5-phosphate <=> 3-Deoxy-D-manno-octulosonate 8-phosphate. 3-Deoxy-D-manno-octulosonate 8-phosphate + Orthophosphate <=> Phosphoenolpyruvate + D-Arabinose 5-phosphate + H2O (R03254, EC 2.5.1.55). Catalysed by 2-dehydro-3-deoxyphosphooctonate aldolase (KDO 8-P synthase): BWR18_01280.
3) 3-Deoxy-D-manno-octulosonate 8-phosphate <=> 3-Deoxy-D-manno-octulosonate. Reaction R03350. No gene is listed for this step.
4) 3-Deoxy-D-manno-octulosonate <=> CMP-3-deoxy-D-manno-octulosonate. CTP + 3-Deoxy-D-manno-octulosonate <=> Diphosphate + CMP-3-deoxy-D-manno-octulosonate (R03351, EC 2.7.7.38). Catalysed by 3-deoxy-manno-octulosonate cytidylyltransferase (CMP-KDO synthetase): BWR18_16855.

Isoleucine biosynthesis, pyruvate => 2-oxobutanoate (module M00535, partly present)
1) Pyruvate <=> (R)-2-Methylmalate. Reaction R07399. No gene is listed for this step.
2) (R)-2-Methylmalate <=> 2-Methylmaleate. (R)-2-Methylmalate <=> 2-Methylmaleate + H2O (R03896, EC 4.2.1.35). Catalysed by 3-isopropylmalate/(R)-2-methylmalate dehydratase large subunit: BWR18_15240; 3-isopropylmalate/(R)-2-methylmalate dehydratase small subunit: BWR18_15255.
3) 2-Methylmaleate <=> D-erythro-3-Methylmalate. 2-Methylmaleate + H2O <=> D-erythro-3-Methylmalate (R03898, EC 4.2.1.35). Catalysed by 3-isopropylmalate/(R)-2-methylmalate dehydratase large subunit: BWR18_15240; 3-isopropylmalate/(R)-2-methylmalate dehydratase small subunit: BWR18_15255.
